# Quorum sensing - Mesorhizobium sp. 8
KEGG pathway mesr02024
Organism: Mesorhizobium sp. 8 (Prokaryotes > Bacteria > Alphaproteobacteria > Mesorhizobium)
Derived from the reference map by orthology, which does not show that the pathway is active here.
Only part of this genome's gene assignments is listed here.
Class: Cellular Processes > Cellular community - prokaryotes

Quorum sensing (QS) is a regulatory system that allows bacteria to share information about cell density and adjust gene expression accordingly. All QS bacteria produce and release chemical signal molecules called autoinducers (AIs) that increase in concentration as a function of cell density. The most commonly studied AIs belong to one of the following three categories: acylated homoserine lactones, also referred to as AI-1, used by Gram-negative bacteria; peptide signals, used by Gram-positive bacteria; and AI-2, used by both Gram-negative and Gram-positive bacteria. QS can be divided into at least 4 steps: production of AIs by the bacterial cell; release of AIs, either actively or passively, into the surrounding environment; recognition of AIs by specific receptors; and leading to changes in gene regulation once they exceed a threshold concentration. The processes controlled by QS include virulence, competence, conjugation, antibiotic production, motility, sporulation, and biofilm formation.

## Genes
FGU64_08560: ABC transporter ATP-binding protein [K01995]
FGU64_15855: branched-chain amino acid ABC transporter ATP-binding protein/permease [K01995]
FGU64_08460: ABC transporter ATP-binding protein [K01996]
FGU64_13230: branched-chain amino acid ABC transporter permease LivH [K01997]
FGU64_08395: branched-chain amino acid ABC transporter permease [K01998]
FGU64_13715: ABC transporter ATP-binding protein [K02031]
FGU64_10575: dipeptide ABC transporter ATP-binding protein [K02032]
FGU64_10175: ABC transporter substrate-binding protein [K02035]
FGU64_09345: ABC transporter ATP-binding protein [K02052]
FGU64_15135: ABC transporter permease [K02053]
FGU64_18975: ABC transporter permease subunit [K02053]
FGU64_09360: ABC transporter substrate-binding protein [K02055]
secB (FGU64_14595): preprotein translocase subunit SecB [K03071]
secE (FGU64_01190): preprotein translocase subunit SecE [K03073]
secG (FGU64_03805): preprotein translocase subunit SecG [K03075]
secY (FGU64_01385): preprotein translocase subunit SecY [K03076]
ftsY (FGU64_14050): fused signal recognition particle receptor [K03110]
yajC (FGU64_01075): preprotein translocase subunit YajC [K03210]
yidC (FGU64_18705): YidC/Oxa1 family membrane protein insertase [K03217]
hfq (FGU64_03670): host factor-I protein [K03666]
FGU64_22710: ABC transporter ATP-binding protein [K10823]
ribD (FGU64_04925): bifunctional diaminohydroxyphosphoribosylaminopyrimidine deaminase/5-amino-6-(5-phosphoribosylamino)uracil reductase RibD [K11752; EC 3.5.4.26, 1.1.1.193]
FGU64_01080: protein translocase subunit SecDF [K12257]
FGU64_22705: ABC transporter permease subunit [K15582]
FGU64_08000: GNAT family N-acetyltransferase [K18096; EC 2.3.1.228, 2.3.1.229, 2.3.1.-]
